A KEGG organism pathway
Organism: Corynebacterium striatum (Prokaryotes > Bacteria > Actinomycetota > Corynebacterium)
Projected from a reference pathway through KEGG orthologs, so not all of it need apply to this organism.

## Reaction sequence 1 (genes listed for only part of it)
(1) Sulfate => Adenylyl sulfate. ATP + Sulfate <=> Diphosphate + Adenylyl sulfate (R00529, EC 2.7.7.4). Catalysed by sulfate adenylyltransferase subunit 1: CBE89_02320; sulfate adenylyltransferase subunit 2: CBE89_02315.
(2) Adenylyl sulfate => 3'-Phosphoadenylyl sulfate. Reaction R00509. No gene is listed for this step.
(3) 3'-Phosphoadenylyl sulfate => Sulfite. Thioredoxin + 3'-Phosphoadenylyl sulfate <=> Thioredoxin disulfide + Sulfite + Adenosine 3',5'-bisphosphate (R02021, EC 1.8.4.8). Catalysed by phosphoadenosine phosphosulfate reductase: CBE89_02310.
(4) Sulfite => Hydrogen sulfide. Hydrogen sulfide + 6 Oxidized ferredoxin + 3 H2O <=> Sulfite + 6 Reduced ferredoxin + 6 H+ (R00859, EC 1.8.7.1). Catalysed by sulfite reductase (ferredoxin): CBE89_10225.

This pathway is Sulfur cycle - Corynebacterium striatum.
KEGG pathway cstr01320
Class: Pathway map

## Modules complete in this genome
  Cysteine biosynthesis, serine => cysteine (M00021)
